One subsystem of Pseudomonas_aeruginosa_W91453_SEED_model (liaochen1988/Source_code_for_Pseudomonas_Metabolomics_Paper), a genome-scale metabolic model of Pseudomonas aeruginosa: 7 reactions and 5 genes.
The model file names no subsystems; reactions are grouped by the subsystem or pathway that their identifiers have in BiGG, VMH, KEGG or MetaCyc, so a group may be only a fragment of its pathway.

1. Maltose alpha-D-glucosylmutase, EC 5.4.99.16
   Maltose ⇌ TRHL  (cytosol_0)
   Genes: fig|287.6639.peg.3507

2. alpha,alpha-Trehalose glucohydrolase, EC 3.2.1.28
   H2O + TRHL ⇌ 2 D-Glucose  (cytosol_0)
   Genes: fig|287.6639.peg.3175

3. Amylomaltase (maltotetraose), EC 2.4.1.25, 2.4.1.8, 3.2.1.20
   Maltose + Maltotetraose ⇌ D-Glucose + Maltopentaose  (cytosol_0)
   Genes: fig|287.6639.peg.3496

4. Amylomaltase (maltopentaose), EC 2.4.1.25, 2.4.1.8, 3.2.1.20
   Maltose + Maltopentaose ⇌ D-Glucose + Maltohexaose  (cytosol_0)
   Genes: fig|287.6639.peg.3496

5. Amylomaltase (maltotriose), EC 2.4.1.25, 2.4.1.8, 3.2.1.20
   Maltose + Amylotriose ⇌ D-Glucose + Maltotetraose  (cytosol_0)
   Genes: fig|287.6639.peg.3496

6. cellobiose glucohydrolase, EC 3.2.1.21
   H2O + CELB → 2 beta-D-Glucose  (cytosol_0)
   Genes: fig|287.6639.peg.3974

7. GTP:alpha-D-glucose-1-phosphate guanylyltransferase, EC 2.7.7.34
   GTP + Glucose-1-phosphate ⇌ PPi + GDP-glucose  (cytosol_0)
   Genes: fig|287.6639.peg.2131

Genes: fig|287.6639.peg.3496, fig|287.6639.peg.3507, fig|287.6639.peg.3974, fig|287.6639.peg.3175, fig|287.6639.peg.2131

Subsystem: Starch and sucrose metabolism